One subsystem of Escherichia coli str. K-12 substr. MG1655 (BT287/gem_fork), a genome-scale metabolic model of Escherichia coli: 233 reactions and 231 genes.

reaction | equation | compartment | EC | gene rule | PMID
Phosphopentomutase | Alpha-D-Ribose 1-phosphate <-> Alpha-D-Ribose 5-phosphate | cytosol | 5.4.2, 5.4.2.2, 5.4.2.7 | deoB [b4383] | -
Ribose 5-phosphate phosphatase | H2O + Alpha-D-Ribose 5-phosphate -> Phosphate + D-Ribose | cytosol | - | hxpA [b2293] or yqaB [b2690] or ybiV [b0822] or umpH [b0675] or yidA [b3697] | -
Ribokinase | ATP + D-Ribose -> ADP + H+ + Alpha-D-Ribose 5-phosphate | cytosol | 2.7.1.15 | rbsK [b3752] | -
Arabinose-5-phosphate isomerase | D-Ribulose 5-phosphate <-> D-Arabinose 5-phosphate | cytosol | 5.3.1.13 | kdsD [b3197] or gutQ [b2708] | -
L-rhamnose isomerase | L-Rhamnose <-> L-Rhamnulose | cytosol | 5.3.1.14 | rhaA [b3903] | -
Rhamnulokinase | ATP + L-Rhamnulose -> ADP + H+ + L-Rhamnulose 1-phosphate | cytosol | 2.7.1.5 | rhaB [b3904] | -
Rhamnulose-1-phosphate aldolase | L-Rhamnulose 1-phosphate <-> Dihydroxyacetone phosphate + L-Lactaldehyde | cytosol | 4.1.2.19 | rhaD [b3902] | -
Tagatose-bisphosphate aldolase | D-Tagatose 1,6-biphosphate <-> Dihydroxyacetone phosphate + Glyceraldehyde 3-phosphate | cytosol | 4.1.2.40 | (kbaZ [b3132] and kbaY [b3137]) or (gatZ [b2095] and gatY [b2096]) | -
Glycerol-3-phosphate dehydrogenase (NADP) | Glycerol 3-phosphate + NADP+ <-> Dihydroxyacetone phosphate + H+ + NADPH | cytosol | 1.1.1.94 | gpsA [b3608] | -
L-fuculose 1-phosphate aldolase | L-Fuculose 1-phosphate <-> Dihydroxyacetone phosphate + L-Lactaldehyde | cytosol | 4.1.2.17 | ygbL [b2738] or fucA [b2800] | -
Alkaline phosphatase | Dihydroxyacetone phosphate + H2O -> Dihydroxyacetone + Phosphate | cytosol | 3.1.3, 3.1.3.1, 3.1.3.2 | yqaB [b2690] | -
Dihydroxyacetone phosphotransferase | Dihydroxyacetone + Phosphoenolpyruvate -> Dihydroxyacetone phosphate + Pyruvate | cytosol | 2.7.1.121 | ptsH [b2415] and dhaM [b1198] and dhaK [b1200] and ptsI [b2416] and dhaL [b1199] | -
2-dehydro-3-deoxy-6-phosphogalactonate aldolase | 2-Dehydro-3-deoxy-D-galactonate 6-phosphate <-> Glyceraldehyde 3-phosphate + Pyruvate | cytosol | 4.1.2.21, 4.1.2.55 | dgoA [b4477] | -
Glyceraldehyde-3-phosphate phosphatase | Glyceraldehyde 3-phosphate + H2O -> D-Glyceraldehyde + Phosphate | cytosol | - | hxpB [b1727] | -
Alcohol dehydrogenase (glycerol) | D-Glyceraldehyde + H+ + NADH <-> Glycerol + NAD+ | cytosol | 1.1.1.21, 1.1.1.72 | adhP [b1478] or adhE [b1241] | -
Glycerol kinase | ATP + Glycerol -> ADP + Glycerol 3-phosphate + H+ | cytosol | 2.7.1.30 | glpK [b3926] | -
Glycerol-3-phosphatase | Glycerol 3-phosphate + H2O -> Glycerol + Phosphate | cytosol | 3.1.3.2, 3.1.3.21 | ybiV [b0822] or umpH [b0675] | -
Glycerol dehydrogenase | Glycerol + NAD+ -> Dihydroxyacetone + H+ + NADH | cytosol | 1.1.1.6 | gldA [b3945] | -
Methylisocitrate lyase | Methylisocitrate <-> Pyruvate + Succinate | cytosol | 4.1.3.30 | prpB [b0331] | -
2-dehydro-3-deoxy-D-arabinonate Aldolase | 2-dehydro-3-deoxy-D-arabinonate <-> Glycolaldehyde + Pyruvate | cytosol | - | yjhH [b4298] or yagE [b0268] | -
2-keto-3-deoxy-L-rhamnonate aldolase | 2-dehydro-3-deoxy-L-rhamnonate <-> L-Lactaldehyde + Pyruvate | cytosol | - | yfaU [b2245] | -
Lacaldehyde reductase (S-propane-1,2-diol forming) | H+ + L-Lactaldehyde + NADH <-> (S)-Propane-1,2-diol + NAD+ | cytosol | 1.1.1.77 | fucO [b2799] | -
Lactaldehyde dehydrogenase | H2O + L-Lactaldehyde + NAD+ -> 2 H+ + L-Lactate + NADH | cytosol | 1.2.1.22 | aldA [b1415] | -
Lacaldehyde reductase (S-propane-1,2-diol forming) | H+ + L-Lactaldehyde + NADPH -> (S)-Propane-1,2-diol + NADP+ | cytosol | - | yahK [b0325] | -
Propanoyl-CoA: succinate CoA-transferase | Propanoyl-CoA + Succinate -> Propionate (n-C3:0) + Succinyl-CoA | cytosol | 2.8.3.1 | scpC [b2920] | -
Acetate-CoA ligase (ADP-forming) | ATP + CoA + Propionate (n-C3:0) -> ADP + Phosphate + Propanoyl-CoA | cytosol | 6.2.1.13 | acs [b4069] or prpE [b0335] | -
Phosphate acetyltransferase | Phosphate + Propanoyl-CoA -> CoA + Propanoyl phosphate | cytosol | 2.3.1.222, 2.3.1.8 | pta [b2297] | -
Propionate kinase | ADP + Propanoyl phosphate <-> ATP + Propionate (n-C3:0) | cytosol | 2.7.2.15 | tdcD [b3115] | -
2-methylcitrate synthase | H2O + Oxaloacetate + Propanoyl-CoA -> 2-Methylcitrate + CoA + H+ | cytosol | 2.3.3.5 | prpC [b0333] | -
2-methylcitrate dehydratase | 2-Methylcitrate -> Cis-2-Methylaconitate + H2O | cytosol | 4.2.1.79 | prpD [b0334] | -
2-methylisocitrate dehydratase | Cis-2-Methylaconitate + H2O <-> Methylisocitrate | cytosol | 4.2.1.99 | acnB [b0118] | -
Propanoyl-CoA:NADP+ 2-oxidoreductase | NADP+ + Propanoyl-CoA <-> H+ + NADPH + Propenoyl-CoA | cytosol | 1.3.1.-, 1.3.1.84 | yhdH [b3253] | -
Methylmalonyl-CoA mutase | Succinyl-CoA -> (S)-Methylmalonyl-CoA | cytosol | - | scpA [b2917] | -
Methylmalonyl-CoA decarboxylase | H+ + (S)-Methylmalonyl-CoA -> CO2 + Propanoyl-CoA | cytosol | 4.1.1.41, 4.1.1.9 | scpB [b2919] | -
D-mannonate hydrolyase | D-Mannonate -> 2-Dehydro-3-deoxy-D-gluconate + H2O | cytosol | 4.2.1.8 | uxuA [b4322] | -
2-dehydro-3-deoxygluconokinase | 2-Dehydro-3-deoxy-D-gluconate + ATP -> 2-Dehydro-3-deoxy-D-gluconate 6-phosphate + ADP + H+ | cytosol | 2.7.1.178, 2.7.1.45 | kdgK [b3526] | -
Altronate hydrolase | D-Altronate -> 2-Dehydro-3-deoxy-D-gluconate + H2O | cytosol | 4.2.1.7 | uxaA [b3091] | -
Phosphomannomutase | D-Mannose 1-phosphate <-> D-Mannose 6-phosphate | cytosol | 5.4.2.8 | cpsG [b2048] | -
Mannose-6-phosphate isomerase | D-Mannose 6-phosphate <-> D-Fructose 6-phosphate | cytosol | 5.3.1.8 | manA [b1613] | -
Sorbitol-6-phosphate dehydrogenase | NAD+ + D-Sorbitol 6-phosphate <-> D-Fructose 6-phosphate + H+ + NADH | cytosol | 1.1.1.140 | srlD [b2705] | -
Mannitol-1-phosphate 5-dehydrogenase | D-Mannitol 1-phosphate + NAD+ <-> D-Fructose 6-phosphate + H+ + NADH | cytosol | 1.1.1.17 | mtlD [b3600] | -
D-fructose 6-phosphate phosphatase | D-Fructose 6-phosphate + H2O -> D-Fructose + Phosphate | cytosol | - | hxpA [b2293] or yidA [b3697] or ybiV [b0822] or yqaB [b2690] or yigL [b3826] | -
Hexokinase (D-fructose:ATP) | ATP + D-Fructose -> ADP + D-Fructose 6-phosphate + H+ | cytosol | 2.7.1.1, 2.7.1.4 | mak [b0394] | -
Allulose 6-phosphate epimerase | Allulose 6-phosphate <-> D-Fructose 6-phosphate | cytosol | 5.1.3, 5.1.3.- | alsE [b4085] | -
Xylose isomerase | D-Glucose <-> D-Fructose | cytosol | 5.3.1.5 | xylA [b3565] | -
Mannose 6-phosphate phosphatase | H2O + D-Mannose 6-phosphate -> D-Mannose + Phosphate | cytosol | - | yidA [b3697] or ybiV [b0822] or hxpB [b1727] or yigL [b3826] | -
Hexokinase (D-mannose:ATP) | ATP + D-Mannose -> ADP + H+ + D-Mannose 6-phosphate | cytosol | 2.7.1.1, 2.7.1.7 | - | -
UDPglucose 4-epimerase | UDPglucose <-> UDPgalactose | cytosol | 5.1.3.2 | galE [b0759] | -
UDPglucose--hexose-1-phosphate uridylyltransferase | Alpha-D-Galactose 1-phosphate + UDPglucose <-> D-Glucose 1-phosphate + UDPgalactose | cytosol | 2.7.7.12 | galT [b0758] | -
Maltodextrin phosphorylase (maltohexaose) | Maltohexaose + Phosphate <-> D-Glucose 1-phosphate + Maltopentaose | cytosol | 2.4.1.1 | malP [b3417] | -
Phosphoglucomutase | D-Glucose 1-phosphate <-> D-Glucose 6-phosphate | cytosol | 5.4.2.2, 5.4.2.5, 5.4.2.8 | pgm [b0688] or yqaB [b2690] or ycjU [b1317] | -
Alpha,alpha-trehalose-phosphate synthase (UDP-forming) | D-Glucose 6-phosphate + UDPglucose -> H+ + Alpha,alpha'-Trehalose 6-phosphate + UDP | cytosol | 2.4.1.15 | otsA [b1896] | -
Trehalose-6-phosphate hydrolase | H2O + Alpha,alpha'-Trehalose 6-phosphate -> D-Glucose 6-phosphate + D-Glucose | cytosol | 3.2.1.122, 3.2.1.93 | treC [b4239] | -
Fructoselysine phosphate deglycase | Fructoselysine Phosphate + H2O <-> D-Glucose 6-phosphate + L-Lysine | cytosol | - | frlB [b3371] | -
D-glucose O-acetyltransferase | Acetyl-CoA + D-Glucose <-> 6-Acetyl-D-glucose + CoA | cytosol | 2.3.1.79 | maa [b0459] | -
Trehalose-phosphatase | H2O + Alpha,alpha'-Trehalose 6-phosphate -> Phosphate + Trehalose | cytosol | 3.1.3.12 | otsB [b1897] | -
Alpha,alpha-trehalase | H2O + Trehalose -> 2 D-Glucose | cytosol | 3.2.1.28 | treF [b3519] | -
Maltodextrin phosphorylase (maltoheptaose) | Maltoheptaose + Phosphate <-> D-Glucose 1-phosphate + Maltohexaose | cytosol | 2.4.1.1 | malP [b3417] | -
Maltodextrin phosphorylase (maltopentaose) | Maltopentaose + Phosphate <-> D-Glucose 1-phosphate + Maltotetraose | cytosol | 2.4.1.1 | malP [b3417] | -
Maltodextrin glucosidase (maltotetraose) | H2O + Maltotetraose -> D-Glucose + Maltotriose | cytosol | - | malZ [b0403] | -
Amylomaltase (maltotriose) | Maltose + Maltotriose -> D-Glucose + Maltotetraose | cytosol | 2.4.1.25 | malQ [b3416] | -
Amylomaltase (maltotetraose) | Maltose + Maltotetraose -> D-Glucose + Maltopentaose | cytosol | 2.4.1.25 | malQ [b3416] | -
Maltodextrin glucosidase (maltopentaose) | H2O + Maltopentaose -> D-Glucose + Maltotetraose | cytosol | 3.2.1.20, 3.2.1.74 | malZ [b0403] | -
Amylomaltase (maltopentaose) | Maltose + Maltopentaose -> D-Glucose + Maltohexaose | cytosol | 2.4.1.25 | malQ [b3416] | -
Maltodextrin glucosidase (maltohexaose) | H2O + Maltohexaose -> D-Glucose + Maltopentaose | cytosol | 3.2.1.20 | malZ [b0403] | -
Amylomaltase (maltohexaose) | Maltose + Maltohexaose -> D-Glucose + Maltoheptaose | cytosol | 2.4.1.25 | malQ [b3416] | -
Maltodextrin glucosidase (maltoheptaose) | H2O + Maltoheptaose -> D-Glucose + Maltohexaose | cytosol | 3.2.1.20 | malZ [b0403] | -
Maltodextrin glucosidase (maltotriose) | H2O + Maltotriose -> D-Glucose + Maltose | cytosol | 3.2.1.20 | malZ [b0403] | -
Maltose O-acetyltransferase | Acetyl-CoA + Maltose <-> Acetyl-maltose + CoA | cytosol | 2.3.1.79 | maa [b0459] | -
B-galactosidase | H2O + Lactose -> D-Galactose + D-Glucose | cytosol | 3.2.1.108, 3.2.1.23 | lacZ [b0344] | -
Galactokinase | ATP + D-Galactose <-> ADP + Alpha-D-Galactose 1-phosphate + H+ | cytosol | 2.7.1.6 | galK [b0757] | -
Xylose isomerase | D-Xylose <-> D-Xylulose | cytosol | 5.3.1.5 | xylA [b3565] | -
Xylulokinase | ATP + D-Xylulose -> ADP + H+ + D-Xylulose 5-phosphate | cytosol | 2.7.1.17 | araB [b0063] or xylB [b3564] | -
L-ribulose-phosphate 4-epimerase | L-Ribulose 5-phosphate <-> D-Xylulose 5-phosphate | cytosol | 5.1.3.4 | ulaF [b4198] or araD [b0061] or sgbE [b3583] | -
Aldehyde dehydrogenase (butanal, NAD) | Butanal + H2O + NAD+ -> Butyrate (n-C4:0) + 2 H+ + NADH | cytosol | - | - | -
Acetyl-CoA:butyrate-CoA transferase | Acetyl-CoA + Butyrate (n-C4:0) -> Acetate + Butanoyl-CoA | cytosol | 2.8.3.8 | atoA [b2222] and atoD [b2221] | -
Cinnamate dioxygenase | Trans-Cinnamate + H+ + NADH + O2 -> Cis-3-(3-carboxyethenyl)-3,5-cyclohexadiene-1,2-diol + NAD+ | cytosol | 1.14.12.19 | hcaC [b2540] and hcaD [b2542] and hcaE [b2538] and hcaF [b2539] | -
2,3-dihydroxycinnamate dehydrogenase | Cis-3-(3-carboxyethenyl)-3,5-cyclohexadiene-1,2-diol + NAD+ -> 2,3-dihydroxicinnamic acid + H+ + NADH | cytosol | 1.3.1.87 | hcaB [b2541] | -
2,3-dihydroxycinnamate 1,2-dioxygenase | 2,3-dihydroxicinnamic acid + O2 -> H+ + 2-hydroxy-6-ketononatrienedioate | cytosol | 1.13.11.16 | mhpB [b0348] | -
2-hydroxy-6-ketononotrienedioate hydrolase | H2O + 2-hydroxy-6-ketononatrienedioate -> Fumarate + H+ + 2-Oxopent-4-enoate | cytosol | 3.7.1.14 | mhpC [b0349] | -
2-oxopent-4-enoate hydratase | H2O + 2-Oxopent-4-enoate -> 4-Hydroxy-2-oxopentanoate | cytosol | 4.2.1.80 | mhpD [b0350] | -
4-hydroxy-2-oxopentanoate aldolase | 4-Hydroxy-2-oxopentanoate -> Acetaldehyde + Pyruvate | cytosol | 4.1.2, 4.1.2.n4, 4.1.3.39 | mhpE [b0352] | -
Aldehyde dehydrogenase (acetaldehyde, NADP) | Acetaldehyde + H2O + NADP+ -> Acetate + 2 H+ + NADPH | cytosol | 1.2.1.-, 1.2.1.4, 1.2.1.5 | ybbO [b0493] or yqhD [b3011] or aldB [b3588] or yghA [b3003] or ahr [b4269] | -
Galactitol-1-phosphate dehydrogenase | Galactitol 1-phosphate + NAD+ <-> H+ + NADH + D-Tagatose 6-phosphate | cytosol | 1.1.1.251, 1.1.1. | gatD [b2091] | -
Phosphofructokinase | ATP + D-Tagatose 6-phosphate -> ADP + H+ + D-Tagatose 1,6-biphosphate | cytosol | 2.7.1.11, 2.7.1.144, 2.7.1.56 | pfkA [b3916] | -
Mannonate oxidoreductase | D-Mannonate + NAD+ <-> D-Fructuronate + H+ + NADH | cytosol | 1.1.1.57 | uxuB [b4323] | -
Glucuronate isomerase (D-glucuronate) | D-Glucuronate <-> D-Fructuronate | cytosol | 5.3.1.12 | uxaC [b3092] | -
Tagaturonate reductase | D-Altronate + NAD+ <-> H+ + NADH + D-Tagaturonate | cytosol | 1.1.1.58 | uxaB [b1521] | -
Glucuronate isomerase (D-galacturonate) | D-Galacturonate <-> D-Tagaturonate | cytosol | 5.3.1.12 | uxaC [b3092] | -
Phosphoglycolate phosphatase | 2-Phosphoglycolate + H2O -> Glycolate + Phosphate | cytosol | 3.1.3.18 | gph [b3385] | -
Glycolate oxidase | Glycolate + Ubiquinone-8 -> Glyoxylate + Ubiquinol-8 | cytosol | - | glcE [b4468] and glcD [b2979] and glcF [b4467] | -
Glycolate oxidase | Glycolate + Menaquinone 8 -> Glyoxylate + Menaquinol 8 | cytosol | - | glcE [b4468] and glcD [b2979] and glcF [b4467] | -
Glycolate oxidase | 2-Demethylmenaquinone 8 + Glycolate -> 2-Demethylmenaquinol 8 + Glyoxylate | cytosol | - | glcE [b4468] and glcD [b2979] and glcF [b4467] | -
L(+)-tartrate dehydratase | L-tartrate -> H2O + Oxaloacetate | cytosol | 4.2.1.32 | ttdB [b3062] and ttdA [b3061] | -
2,5-diketo-D-gluconate reductase (NADPH) | 2,5-diketo-D-gluconate + H+ + NADPH -> 5-Dehydro-D-gluconate + NADP+ | cytosol | 1.1.1, 1.1.1.215 | ghrB [b3553] | -
L-idonate 5-dehydrogenase | 5-Dehydro-D-gluconate + H+ + NADH <-> L-Idonate + NAD+ | cytosol | 1.1.1.264, 1.1.1.366 | idnD [b4267] | -
L-indonate 5-dehydrogenase (NADP) | 5-Dehydro-D-gluconate + H+ + NADPH -> L-Idonate + NADP+ | cytosol | 1.1.1.264 | idnD [b4267] | -
5-dehydro-D-gluconate reductase | 5-Dehydro-D-gluconate + H+ + NADPH -> D-Gluconate + NADP+ | cytosol | 1.1.1, 1.1.1.69 | idnO [b4266] | -
Gluconokinase | ATP + D-Gluconate -> 6-Phospho-D-gluconate + ADP + H+ | cytosol | 2.7.1.12 | gntK [b3437] or idnK [b4268] | -
Phosphogluconate phosphatase | 6-Phospho-D-gluconate + H2O -> D-Gluconate + Phosphate | cytosol | - | yieH [b3715] or yqaB [b2690] | -
5-keto-D-gluconate 5-reductase | D-Gluconate + NAD+ <-> 5-Dehydro-D-gluconate + H+ + NADH | cytosol | - | kduD [b2842] or idnO [b4266] | -
N-Acetylneuraminate lyase | N-Acetylneuraminate -> N-Acetyl-D-mannosamine + Pyruvate | cytosol | 4.1.3.3 | nanA [b3225] | -
N-acetyl-D-mannosamine kinase | N-Acetyl-D-mannosamine + ATP -> N-Acetyl-D-mannosamine 6-phosphate + ADP + H+ | cytosol | 2.7.1.60 | nanK [b3222] | -
N-acetylmannosamine 6-phosphate epimerase | N-Acetyl-D-mannosamine 6-phosphate <-> N-Acetyl-D-glucosamine 6-phosphate | cytosol | 5.1.3.9 | nanE [b3223] | -
N-acetylglucosamine-6-phosphate deacetylase | N-Acetyl-D-glucosamine 6-phosphate + H2O -> Acetate + D-Glucosamine 6-phosphate | cytosol | 3.5.1.25 | nagA [b0677] | -
Glucosamine-6-phosphate deaminase | D-Glucosamine 6-phosphate + H2O -> D-Fructose 6-phosphate + Ammonium | cytosol | 3.5.99.6 | nagB [b0678] | -
Arbutin 6-phosphate glucohydrolase | Arbutin 6-phosphate + H2O -> D-Glucose 6-phosphate + Hydroquinone | cytosol | 3.2.1.86 | bglB [b3721] or bglA [b2901] or ascB [b2716] | -
Adenosine hydrolase | Adenosine + H2O -> Adenine + D-Ribose | cytosol | 3.2.2.1, 3.2.2.7, 3.2.2.8 | rihC [b0030] | -
Fructose-1-phosphate kinase | ATP + D-Fructose 1-phosphate -> ADP + D-Fructose 1,6-bisphosphate + H+ | cytosol | 2.7.1.56 | fruK [b2168] | -
2,3 dioxo-L-gulonate reductase | 2,3-Dioxo-L-gulonate + H+ + NADH -> 3-Dehydro-L-gulonate + NAD+ | cytosol | 1.1.1.130 | yiaK [b3575] | -
3-keto-L-gulonate kinase | 3-Dehydro-L-gulonate + ATP -> 3-keto-L-gulonate-6-phosphate + ADP + H+ | cytosol | 2.7.1.53 | lyxK [b3580] | -
3-keto-L-gulonate 6-phosphate decarboxylase | 3-keto-L-gulonate-6-phosphate + H+ -> CO2 + L-Xylulose 5-phosphate | cytosol | 4.1.1.85 | ulaD [b4196] or sgbH [b3581] | -
L-xylulose 5-phosphate 3-epimerase | L-Xylulose 5-phosphate -> L-Ribulose 5-phosphate | cytosol | 5.-.-.-, 5.1.3.22 | ulaE [b4197] or sgbU [b3582] | -
2,5-diketo-D-gluconate reductase | 2,5-diketo-D-gluconate + H+ + NADPH -> 2-Dehydro-L-gulonate + NADP+ | cytosol | - | dkgA [b3012] or dkgB [b0207] | -
2-dehydro-L-gulonate reductase (NADPH) | 2-Dehydro-L-gulonate + H+ + NADPH -> L-Idonate + NADP+ | cytosol | - | ghrB [b3553] | -
2-dehydro-L-gulonate reductase (NADH) | 2-Dehydro-L-gulonate + H+ + NADH -> L-Idonate + NAD+ | cytosol | - | ghrB [b3553] | -
2-Dehydro-L-gulonate reductase to gluconate (NADH) | 2-Dehydro-L-gulonate + H+ + NADH -> D-Gluconate + NAD+ | cytosol | - | ghrB [b3553] | -
2-Dehydro-L-gulonate reductase to gluconate (NADPH) | 2-Dehydro-L-gulonate + H+ + NADPH -> D-Gluconate + NADP+ | cytosol | - | ghrB [b3553] | -
L-arabinose isomerase | L-Arabinose <-> L-Ribulose | cytosol | 5.3.1.4, 5.3.1.5 | araA [b0062] | -
L-ribulokinase (L-ribulose) | ATP + L-Ribulose -> ADP + H+ + L-Ribulose 5-phosphate | cytosol | 2.7.1.16 | araB [b0063] | -
A-galactosidase (melibiose) | H2O + Melibiose -> D-Galactose + D-Glucose | cytosol | 3.2.1.22 | melA [b4119] | -
L-fucose isomerase | L-Fucose <-> L-fuculose | cytosol | 5.3.1.3 | fucI [b2802] | -
L-fuculokinase | ATP + L-fuculose -> ADP + L-Fuculose 1-phosphate + H+ | cytosol | 2.7.1.51 | fucK [b2803] | -
3-(3-hydroxy-phenyl)propionate hydroxylase | 3-(3-hydroxy-phenyl)propionate + H+ + NADH + O2 -> 3-(2,3-Dihydroxyphenyl)propanoate + H2O + NAD+ | cytosol | 1.14.13.127 | mhpA [b0347] | -
2,3-dihydroxypheylpropionate 1,2-dioxygenase | 3-(2,3-Dihydroxyphenyl)propanoate + O2 -> H+ + 2-Hydroxy-6-oxonona-2,4-diene-1,9-dioate | cytosol | 1.13.11.16 | mhpB [b0348] | -
2-hydroxy-6-ketonona-2,4-dienedioic acid hydrolase | H2O + 2-Hydroxy-6-oxonona-2,4-diene-1,9-dioate -> H+ + 2-Oxopent-4-enoate + Succinate | cytosol | 3.7.1.14 | mhpC [b0349] | -
L-ascorbate 6-phosphate lactonase | L-ascorbate-6-phosphate + H2O -> 3-keto-L-gulonate-6-phosphate + H+ | cytosol | 3.1.1, 3.1.1.- | ulaG [b4192] | -
2-O-alpha-mannosyl-6-phosphate-D-glycerate hydrolase | H2O + 2(alpha-D-Mannosyl-6-phosphate)-D-glycerate -> (R)-Glycerate + D-Mannose 6-phosphate | cytosol | 3.2.1.170 | mngB [b0732] | -
Tartronate semialdehyde reductase | 2-Hydroxy-3-oxopropanoate + H+ + NADH <-> (R)-Glycerate + NAD+ | cytosol | 1.1.1, 1.1.1.60 | glxR [b0509] or garR [b3125] | -
Ureidoglycolate dehydrogenase | NAD+ + (-)-Ureidoglycolate -> H+ + NADH + Oxalureate | cytosol | 1.1.1.154, 1.1.1.350 | allD [b0517] | -
N-acetylmuramate 6-phosphate hydrolase | N-acetylmuramate 6-phosphate + H2O -> N-Acetyl-D-glucosamine 6-phosphate + D-Lactate | cytosol | 4.2.1.126 | murQ [b2428] | -
Cytidine hydrolase | Cytidine + H2O -> Cytosine + D-Ribose | cytosol | 3.2.2.3, 3.2.2.8 | rihA [b0651] or rihB [b2162] or rihC [b0030] | -
Taurine dioxygenase | 2-Oxoglutarate + O2 + Taurine -> Aminoacetaldehyde + CO2 + H+ + Sulfite + Succinate | cytosol | 1.14.11.17 | tauD [b0368] | -
Phosphopentomutase 2 (deoxyribose) | 2-Deoxy-D-ribose 1-phosphate <-> 2-Deoxy-D-ribose 5-phosphate | cytosol | 5.4.2.7 | deoB [b4383] | -
Deoxyribose-phosphate aldolase | 2-Deoxy-D-ribose 5-phosphate -> Acetaldehyde + Glyceraldehyde 3-phosphate | cytosol | 4.1.2.4 | deoC [b4381] | -
Glucarate dehydratase | D-Glucarate -> 5-Dehydro-4-deoxy-D-glucarate + H2O | cytosol | 4.2.1.40 | gudX [b2788] or gudD [b2787] | -
5-dehydro-4-deoxyglucarate aldolase | 5-Dehydro-4-deoxy-D-glucarate -> 2-Hydroxy-3-oxopropanoate + Pyruvate | cytosol | 4.1.2.20 | garL [b3126] | -
Hydroxypyruvate isomerase | Hydroxypyruvate <-> 2-Hydroxy-3-oxopropanoate | cytosol | 5.3.1.22 | hyi [b0508] | -
Phenylpropanoate Dioxygenase | H+ + NADH + O2 + Phenylpropanoate -> Cis-3-(3-carboxyethyl)-3,5-cyclohexadiene-1,2-diol + NAD+ | cytosol | 1.14.12.19 | hcaC [b2540] and hcaD [b2542] and hcaE [b2538] and hcaF [b2539] | -
2,3-dihydroxyphenylpropionate dehydrogenase | Cis-3-(3-carboxyethyl)-3,5-cyclohexadiene-1,2-diol + NAD+ -> 3-(2,3-Dihydroxyphenyl)propanoate + H+ + NADH | cytosol | 1.3.1.87 | hcaB [b2541] | -
3-hydroxycinnamate hydroxylase | 3-hydroxycinnamic acid + H+ + NADH + O2 -> 2,3-dihydroxicinnamic acid + H2O + NAD+ | cytosol | 1.14.13.127 | mhpA [b0347] | -
Phytase (periplasm) | 6 H2O + Myo-Inositol hexakisphosphate -> Myo-Inositol + 6 Phosphate | periplasm | - | appA [b0980] | -
Alpha,alpha-trehalase (periplasm) | H2O + Trehalose -> 2 D-Glucose | periplasm | 3.2.1.28 | treA [b1197] | -
Lyxose isomerase | L-Lyxose -> L-Xylulose | cytosol | 5.3.1.- | rhaA [b3903] | -
L-xylulokinase | ATP + L-Xylulose -> ADP + H+ + L-Xylulose 5-phosphate | cytosol | 2.7.1.53 | araB [b0063] or lyxK [b3580] | -
Uridine hydrolase | H2O + Uridine -> D-Ribose + Uracil | cytosol | 3.2.2.3 | rihA [b0651] or rihB [b2162] or rihC [b0030] | -
Malate decarboxylating oxidoreductase (decarboxylating) | D-Malate + NAD+ -> CO2 + NADH + Pyruvate | cytosol | 1.1.1.83 | dmlA [b1800] | -
Aldose-1-epimerase | Beta D-Galactose -> D-Galactose | periplasm | 5.1.3.3 | galM [b0756] | -
2,3-diaminopropionate amonnia lyase | 2,3-diaminopropionate + H2O -> 2 Ammonium + Pyruvate | cytosol | 4.3.1.15 | ygeX [b2871] | -
B-galactosidase | H2O + Lactose -> D-Galactose + D-Glucose | periplasm | 3.2.1.108, 3.2.1.23 | bglX [b2132] | -
UDPgalactose pyrophosphohydrolase | H2O + UDPgalactose -> Alpha-D-Galactose 1-phosphate + 2 H+ + UMP | periplasm | 3.6.1.45 | ushA [b0480] | -
D-galactose 1-phosphatase | Alpha-D-Galactose 1-phosphate + H2O -> D-Galactose + Phosphate | periplasm | 3.1.3.94 | agp [b1002] | -
UDP-N-acetyl-D-glucosamine pyrophosphohydrolase (periplasm) | H2O + UDP-N-acetyl-D-glucosamine -> N-Acetyl-D-glucosamine 1-phosphate + 2 H+ + UMP | periplasm | 3.6.1.45 | ushA [b0480] | -
N-acetyl-D-glucosamine 1-phosphatase (periplasm) | N-Acetyl-D-glucosamine 1-phosphate + H2O -> N-Acetyl-D-glucosamine + Phosphate | periplasm | 3.1.3.10 | - | -
UDP-N-acetyl-D-galactosamine pyrophosphohydrolase (periplasm) | H2O + UDP-N-acetyl-D-galactosamine -> N-Acetyl-D-galactosamine 1-phosphate + 2 H+ + UMP | periplasm | 3.6.1.45 | ushA [b0480] | -
N-acetyl-D-galactosamine 1-phosphatase (periplasm) | N-Acetyl-D-galactosamine 1-phosphate + H2O -> N-Acetyl-D-galactosamine + Phosphate | periplasm | 3.1.3.10 | - | -
UDP-D-glucuronate pyrophosphohydrolase (periplasm) | H2O + UDP-D-glucuronate -> D-Glucuronate 1-phosphate + 2 H+ + UMP | periplasm | - | ushA [b0480] | -
Glucuronate 1-phosphate phosphatase (periplasm) | D-Glucuronate 1-phosphate + H2O -> D-Glucuronate + Phosphate | periplasm | - | - | -
L-fucose isomerase | D Arabinose <-> D-Ribulose | cytosol | 5.3.1.3 | fucI [b2802] | -
Ribose 5-phosphate phosphatase | H2O + Alpha-D-Ribose 5-phosphate -> Phosphate + D-Ribose | periplasm | - | aphA [b4055] or phoA [b0383] | -
Alpha-amylase | 1,4-alpha-D-glucan -> Maltohexaose | cytosol | - | amyA [b1927] | -
Alpha-amylase (periplasm) | 1,4-alpha-D-glucan -> Maltohexaose | periplasm | - | malS [b3571] | -
Ribose 1-phosphokinase | ATP + Alpha-D-Ribose 1-phosphate -> ADP + H+ + D-Ribose 1,5-bisphosphate | cytosol | - | - | -
Ribose-1,5-bisphosphokinase | ATP + D-Ribose 1,5-bisphosphate -> ADP + 5-Phospho-alpha-D-ribose 1-diphosphate | cytosol | 2.7.4.23 | phnN [b4094] | -
Allose kinase | D-Allose + ATP -> ADP + D-Allose 6-phosphate + H+ | cytosol | 2.7.1.55 | alsK [b4084] | -
Allose 6-phosphate isomerase | D-Allose 6-phosphate <-> Allulose 6-phosphate | cytosol | 5.3.1.6 | rpiB [b4090] | -
Propane-1,2-diol:NADP+ 1-oxidoreductase | H+ + D-Lactaldehyde + NADPH -> (R)-Propane-1,2-diol + NADP+ | cytosol | 1.1.1 | yahK [b0325] | -
Galactarate dehydratase | D-Galactarate -> 5-Dehydro-4-deoxy-D-glucarate + H2O | cytosol | 4.2.1.42 | garD [b3128] | -
2,5-diketo-D-gluconate reductase (NADH) | 2,5-diketo-D-gluconate + H+ + NADH -> 5-Dehydro-D-gluconate + NAD+ | cytosol | - | ghrB [b3553] | -
Glycerol 2-phosphate phosphatase (periplasmic) | Glycerol 2-phosphate + H2O -> Glycerol + Phosphate | periplasm | 3.1.3.19 | aphA [b4055] or phoA [b0383] | -
2-Oxobutanoate formate lyase | 2-Oxobutanoate + CoA -> Formate + Propanoyl-CoA | cytosol | 2.3.1, 2.3.1.54 | (pflA [b0902] and pflB [b0903]) or (pflB [b0903] and pflA [b0902] and grcA [b2579]) or (pflA [b0902] and tdcE [b3114]) | -
Formyl-CoA Transferase | Formyl-CoA(4-) + Oxalate <-> Formate + Oxalyl-CoA | cytosol | 2.8.3.16 | frc [b2374] | -
Oxalyl-CoA decarboxylase | H+ + Oxalyl-CoA -> CO2 + Formyl-CoA(4-) | cytosol | 4.1.1.8 | oxc [b2373] | -
UDPglucose pyrophosphohydrolase | H2O + UDPglucose -> D-Glucose 1-phosphate + 2 H+ + UMP | periplasm | 3.6.1.45, 3.6.1.8, 3.6.1.9 | ushA [b0480] | -
Aldehyde dehydrogenase (propanal, NADP) | H2O + NADP+ + Propanal -> 2 H+ + NADPH + Propionate (n-C3:0) | cytosol | - | ahr [b4269] or aldB [b3588] or yqhD [b3011] | -
Galactonate dehydratase | D-Galactonate -> 2-Dehydro-3-deoxy-D-galactonate + H2O | cytosol | 4.2.1.140, 4.2.1.6 | dgoD [b4478] | -
2-dehydro-3-deoxygalactonokinase | 2-Dehydro-3-deoxy-D-galactonate + ATP -> 2-Dehydro-3-deoxy-D-galactonate 6-phosphate + ADP + H+ | cytosol | 2.7.1.178, 2.7.1.58 | dgoK [b3693] | -
2 deoxyglucose 6 phosphatase | 2 Deoxy D glucose 6 phosphate + H2O -> 2 Deoxy D glucose + Phosphate | cytosol | 3.1.3.68 | hxpA [b2293] or yigL [b3826] or hxpB [b1727] or cof [b0446] | -
6-phospho-beta-glucosidase | 6-Phospho-beta-D-glucosyl-(1,4)-D-glucose + H2O -> D-Glucose 6-phosphate + D-Glucose | cytosol | - | ascB [b2716] or chbF [b1734] or bglB [b3721] | -
Fructoselysine 3-epimerase | Psicoselysine <-> Fructoselysine | cytosol | - | frlC [b4474] | -
Fructoselysine Kinase | ATP + Fructoselysine -> ADP + Fructoselysine Phosphate + H+ | cytosol | - | frlD [b3374] | -
D(-)-tartrate dehydratase | D-tartrate -> H2O + Oxaloacetate | cytosol | 4.2.1.81 | fumB [b4122] | -
L-galactonate oxidoreductase | L-Galactonate + NAD+ -> H+ + NADH + D-Tagaturonate | cytosol | 1.1.1. | lgoD [b4358] | -
3,5-cyclic-nucleotide phosphodiesterase | Cyclic diguanosine monophosphate + H2O -> 5-Phosphoguanylyl(3->5)guanosine + H+ | cytosol | - | pdeR [b1285] or dosP [b1489] or pdeF [b2503] or pdeH [b3525] or pdeL [b0315] | -
Aldehyde dehydrogenase (phenylacetaldehyde, NAD) | H2O + NAD+ + Phenylacetaldehyde <-> 2 H+ + NADH + Phenylacetic acid | cytosol | 1.2.1.39, 1.2.1.5 | feaB [b1385] | -
Phenylacetate-CoA ligase | ATP + CoA + Phenylacetic acid -> AMP + Phenylacetyl-CoA + Diphosphate | cytosol | 6.2.1.30 | paaK [b1398] | -
Ring 1,2-phenylacetyl-CoA epoxidase (NADPH) | H+ + NADPH + O2 + Phenylacetyl-CoA -> H2O + NADP+ + Ring 1,2-epoxyphenylacetyl-CoA | cytosol | - | paaB [b1389] and paaA [b1388] and paaD [b1391] and paaE [b1392] and paaC [b1390] | -
Ring 1,2-epoxyphenylacetyl-CoA isomerase (oxepin-CoA forming) | Ring 1,2-epoxyphenylacetyl-CoA <-> 2-oxepin-2(3H)-ylideneacetyl-CoA | cytosol | - | paaG [b1394] | -
Oxepin-CoA hydrolase/ 3-oxo-5,6-dehydrosuberyl-CoA semialdehyde dehydrogenase (NADP+) | 2-oxepin-2(3H)-ylideneacetyl-CoA + 2 H2O + NADP+ -> 3-oxo-5,6-dehydrosuberyl-CoA + 2 H+ + NADPH | cytosol | - | paaZ [b1387] | -
3-oxo-5,6-dehydrosuberyl-CoA thiolase | 3-oxo-5,6-dehydrosuberyl-CoA + CoA -> 2,3-dehydroadipyl-CoA + Acetyl-CoA | cytosol | 2.3.1.223 | paaJ [b1397] and paaG [b1394] | -
2,3-dehydroadipyl-CoA hydratase | 2,3-dehydroadipyl-CoA + H2O <-> (3S)-3-Hydroxyadipyl-CoA | cytosol | 4.2.1.17 | paaF [b1393] | -
3-hydroxyadipyl-CoA dehydrogenase (NAD+) | (3S)-3-Hydroxyadipyl-CoA + NAD+ <-> H+ + NADH + 3-Oxoadipyl-CoA | cytosol | 1.1.1.157, 1.1.1.35 | paaH [b1395] | -
3-oxoadipyl-CoA thiolase | CoA + 3-Oxoadipyl-CoA -> Acetyl-CoA + Succinyl-CoA | cytosol | 2.3.1.16, 2.3.1.174 | paaJ [b1397] | -
Acetyl-CoA:acetoacetyl-CoA transferase | Acetoacetate + Acetyl-CoA -> Acetoacetyl-CoA + Acetate | cytosol | 2.8.3.8, 2.8.3.9 | (atoA [b2222] and atoD [b2221]) or ydiF [b1694] | -
Acetyl-CoA:hexanoate-CoA transferase | Acetyl-CoA + Hexanoate (n-C6:0) -> Acetate + Hexanoyl-CoA (n-C6:0CoA) | cytosol | 2.8.3.8 | atoA [b2222] and atoD [b2221] | -
Phenylacetyl-CoA thioesterase | H2O + Phenylacetyl-CoA -> CoA + H+ + Phenylacetic acid | cytosol | - | paaI [b1396] | -
1,3-propanediol dehydrogenase | 3-Hydroxypropanal + H+ + NADPH <-> 1,3-Propanediol + NADP+ | cytosol | - | yqhD [b3011] | -
Glycerol-2-phosphate phosphatase | Glycerol 2-phosphate + H2O -> Glycerol + Phosphate | cytosol | 3.1.3.19 | suhB [b2533] | -
D-xylonate dehydratase | D-Xylonate <-> 2-dehydro-3-deoxy-D-arabinonate + H2O | cytosol | - | yagF [b0269] or yjhG [b4297] | -
1-O-Methyl-Beta-D-glucuronidase | H2O + 1-O-methyl-Beta-D-glucuronate -> D-Glucuronate + Methanol | cytosol | - | uidA [b1617] | -
Myo-Inositol:oxygen oxidoreductase | Myo-Inositol + O2 <-> D-Glucuronate + H2O + H+ | cytosol | 1.13.99.1 | yhiJ [b3488] | -
2-hydroxyethyldisulfide reductase | 2-hydroxyethyldisulfide + 2 Reduced glutathione -> Oxidized glutathione + 2 Mercaptoethanol | cytosol | - | yghU [b2989] or yfcG [b2302] | -
7-?-hydroxysteroid dehydrogenase | Cholate c + NAD+ -> 3?,12?-dihydroxy-7-oxo-5?-cholan-24-oate + H+ + NADH | cytosol | - | hdhA [b1619] | -
Phenylhydantoinase | Phenylhydantoin + H2O -> Phenylureidoacetic acid | cytosol | - | hyuA [b2873] | -
Dihydropteridine reductase | 6,7-Dihydropteridine + 3 H+ + NADPH -> NADP+ + 5,6,7,8-tetrahydropteridine | cytosol | 1.5.1.34 | nfsB [b0578] | -
Dihydropteridine reductase (NADH) | 6,7-Dihydropteridine + 3 H+ + NADH -> NAD+ + 5,6,7,8-tetrahydropteridine | cytosol | 1.5.1.34 | nfsB [b0578] | -
Hydroxyphenylacetyl-CoA thioesterase | 3,4-dihydroxyphenylacetyl-CoA + H2O -> 3-4-Dihydroxyphenylacetate + CoA + H+ | cytosol | - | paaI [b1396] | -
Chito-oligosaccharide mono-deacetylase | Diacetylchitobiose-6-phosphate + H2O -> Acetate + N-monoacetylchitobiose 6'-phosphate | cytosol | - | chbG [b1733] | -
Monoacetylchitobiose-6-phosphate hydrolase | H2O + N-monoacetylchitobiose 6'-phosphate -> N-Acetyl-D-glucosamine 6-phosphate + D-Glucosamine | cytosol | - | chbF [b1734] | -
NADPH-dependent curcumin reductase | Curcumin + H+ + NADPH -> Dihydrocurcumin + NADP+ | cytosol | - | curA [b1449] | -
NADPH-dependent dihydrocurcumin reductase | Dihydrocurcumin + H+ + NADPH -> NADP+ + Tetrahydrocurcumin | cytosol | - | curA [b1449] | -
Erythrose-4-phosphate phosphatase | D-Erythrose 4-phosphate + H2O -> D-erythrose + Phosphate | cytosol | - | yigL [b3826] or hxpA [b2293] or ybiV [b0822] or yqaB [b2690] or hxpB [b1727] | -
Ribulose-5-Phosphate Phosphatase | H2O + D-Ribulose 5-phosphate -> Phosphate + D-Ribulose | cytosol | - | hxpA [b2293] | -
3-phosphohydroxypyruvate phosphatase | 3-Phosphohydroxypyruvate + H2O -> Hydroxypyruvate + Phosphate | cytosol | - | nudL [b1813] | -
Hydroxypyruvate reductase (NADPH) | H+ + Hydroxypyruvate + NADPH -> (R)-Glycerate + NADP+ | cytosol | 1.1.1, 1.1.1.79, 1.1.1.81 | ghrA [b1033] or ghrB [b3553] | -
Hydroxypyruvate reductase (NADH) | H+ + Hydroxypyruvate + NADH -> (R)-Glycerate + NAD+ | cytosol | 1.1.1.26, 1.1.1.29, 1.1.1.81 | ghrA [b1033] or ghrB [b3553] | -
?-D-ribose 1-methylphosphonate 5-triphosphate synthase | ATP + Methylphosphonic acid -> Adenine + ?-D-ribose-1-methylphosphonate-5-triphosphate | cytosol | - | phnI [b4099] and phnL [b4096] and phnH [b4100] and phnG [b4101] | -
RPnTP hydrolase | H2O + ?-D-ribose-1-methylphosphonate-5-triphosphate -> H+ + Diphosphate + ?-D-ribose-1-methylphosphonate 5-phosphate | cytosol | - | phnM [b4095] | -
Carbon-phosphorous lyase | ?-D-ribose-1-methylphosphonate 5-phosphate -> Methane + 5-phospho-?-D-ribose 1,2-cyclic phosphate | cytosol | - | phnJ [b4098] | -
5-phospho-?-D-ribosyl 1,2-cyclic phosphate phosphodiesterase | H2O + 5-phospho-?-D-ribose 1,2-cyclic phosphate -> H+ + D-Ribose 1,5-bisphosphate | cytosol | - | phnP [b4092] | -
D-fructose 1-phosphate phosphatase | D-Fructose 1-phosphate + H2O -> D-Fructose + Phosphate | cytosol | - | ybiV [b0822] or yqaB [b2690] or hxpA [b2293] or yidA [b3697] | -
3-Hydroxypropanal Dehydrogenase | 3-Hydroxypropanal + H2O + NAD+ -> 3-Hydroxypropanoate + 2 H+ + NADH | cytosol | - | puuC [b1300] | -
2-hydroxycyclohepta-1,4,6-triene-1-carboxyl-CoA thioesterase | 2-hydroxycyclohepta-1,4,6-triene-1-carboxyl-CoA + H2O -> 2-hydroxycyclohepta-1,4,6-triene-1-carboxylate + CoA | cytosol | - | paaY [b1400] | -
L-rhamnonate dehydratase | L-rhamnonate <-> H2O + 2-dehydro-3-deoxy-L-rhamnonate | cytosol | - | rhmD [b2247] | -
Sulfoquinovosidase | H2O + 1-(?-D-sulfoquinovosyl)glycerol -> Glycerol + Sulphoquinovose | cytosol | - | yihQ [b3878] | -
Sulfoquinovose isomerase | Sulphoquinovose -> 6-deoxy-6-sulphofructose | cytosol | - | yihS [b3880] | -
6-deoxy-6-sulfofructose kinase | ATP + 6-deoxy-6-sulphofructose -> ADP + H+ + 6-deoxy-6-sulphofructose 1-phosphate | cytosol | - | yihV [b3883] | -
6-deoxy-6-sulfofructose-1-phosphate aldolase | 6-deoxy-6-sulphofructose 1-phosphate -> Dihydroxyacetone phosphate + Sulpholactaldehyde | cytosol | - | yihT [b3881] | -
3-sulfolactaldehyde reductase | H+ + NADH + Sulpholactaldehyde -> 2,3-Dihydroxypropane-1-sulfonate + NAD+ | cytosol | - | yihU [b3882] | -
Gamma-glutamyl-gamma aminobutyric acid dehydrogenase | Gamma-glutamyl-gamma-butyraldehyde + H2O + NADP+ <-> Gamma-glutamyl-gamma aminobutyric acid + 2 H+ + NADPH | cytosol | 1.2.1.- | puuC [b1300] | -
Gamma-glutamyl-gamma-aminobutyric acid hydrolase | Gamma-glutamyl-gamma aminobutyric acid + H2O -> 4-Aminobutanoate + L-Glutamate | cytosol | 3.5.1.94 | puuD [b1298] | -
Gamma glutamyl putrescine synthase | ATP + L-Glutamate + Putrescine -> ADP + Gamma-glutamyl-putrescine + H+ + Phosphate | cytosol | 6.3.1.11 | puuA [b1297] | -
Gamma glutamyl putrescine oxidase | Gamma-glutamyl-putrescine + H2O + O2 -> Gamma-glutamyl-gamma-butyraldehyde + Hydrogen peroxide + Ammonium | cytosol | - | puuB [b1301] | -

Genes: glcE, glcD, glcF, manA, araB, xylB, rbsK, glpK, deoB, kdsD, gutQ, nagB, ybbO, yqhD, aldB, yghA, ahr, rhaA, uxuA, uxaA, uxaC, mak, ulaF, araD, sgbE, galT, kdgK, xylA, cpsG, galE, lacZ, treC, ybiV, umpH, hcaC, hcaD, hcaE, hcaF, hcaB, fucO, adhP, adhE, rhaD, srlD, pfkA, gatD, kbaZ, kbaY, gatZ, gatY, uxuB, uxaB, gph, ttdB, ttdA, garL, ghrB, nanK, nanA, dgoK, bglB, bglA, ascB, malQ, malP, paaK, otsA, treF, atoA, atoD, ydiF, rihC, pgm, yqaB, ycjU, fruK, ulaD, sgbH, ulaE, sgbU, yiaK, malZ, dkgA, dkgB, ptsH, dhaM, dhaK, ptsI, dhaL, dgoA, idnD, ghrA, nagA, otsB, araA, mtlD, gpsA, melA, fucI, fucK, ygbL, fucA, acs, prpE, mhpD, mhpE, mhpA, gldA, ulaG, mhpB, mhpC, mngB, allD, nanE, murQ, rihA, rihB, tauD, scpC, prpB, pta, prpC, tdcD, gudX, gudD, aldA, appA, deoC, treA, glxR, garR, dmlA, puuC, maa, puuD, frlD, galM, ygeX, bglX, ushA, aphA, phoA, amyA, malS, yidA, hxpB, yigL, lyxK, hxpA, phnN, puuA, frlB, agp, rpiB, alsK, alsE, yahK, gntK, idnK, rhaB, garD, prpD, galK, pflA, pflB, grcA, tdcE, scpB, dgoD, hyi, puuB, cof, acnB, chbF, frlC, oxc, fumB, lgoD, pdeR, dosP, pdeF, pdeH, pdeL, paaG, frc, paaB, paaA, paaD, paaE, paaC, paaJ, paaH, paaZ, paaF, feaB, scpA, suhB, yagF, yjhG, yjhH, yagE, yieH, uidA, yihS, yihT, yghU, yfcG, hdhA, hyuA, paaI, nfsB, yhdH, chbG, idnO, kduD, curA, yfaU, yihV, yihU, phnJ, yhiJ, nudL, phnI, phnL, phnH, phnG, phnM, phnP, paaY, rhmD, yihQ

Subsystem: Alternate Carbon Metabolism